One subsystem of SRR9206304.asm1 (Gibbons-Lab/2021_microbiome_course_data), a genome-scale metabolic model of an organism or community that the file does not name: 15 reactions and 20 genes.
The model file names no subsystems; reactions are grouped by the subsystem or pathway that their identifiers have in BiGG, VMH, KEGG or MetaCyc, so a group may be only a fragment of its pathway.

reaction | equation | compartment | EC | gene rule | PMID
Aspartate kinase | L-Aspartate + ATP ⇌ 4-Phospho-L-aspartate + ADP | cytosol | 2.7.2.4 | k141_258_27 or k141_266_12 | -
Aspartate-semialdehyde dehydrogenase | L-Aspartate 4-semialdehyde + NADP+ + Phosphate ⇌ 4-Phospho-L-aspartate + H+ + NADPH | cytosol | 1.2.1.11 | k141_148_87 | -
L-allo-threonine dehydrogenase | L-Allo-threonine + NADP+ ⇌ L-2-Amino-3-oxobutanoate + H+ + NADPH | cytosol | 1.1.1.381 | k141_110_28 | -
Homoserine dehydrogenase (NADPH) | L-Homoserine + NADP+ ⇌ L-Aspartate 4-semialdehyde + H+ + NADPH | cytosol | 1.1.1.3 | k141_266_12 | -
Dihydrodipicolinate synthase | L-Aspartate 4-semialdehyde + Pyruvate → 2,3-Dihydrodipicolinate + 2 H2O + H+ | cytosol | - | k141_43_2 | -
Dihydrodipicolinate reductase (NADPH) | 2,3-Dihydrodipicolinate + H+ + NADPH → NADP+ + 2,3,4,5-Tetrahydrodipicolinate | cytosol | 1.3.1.26 | k141_159_11 | -
Tetrahydrodipicolinate succinylase | H2O + Succinyl-CoA + 2,3,4,5-Tetrahydrodipicolinate → CoA + N-Succinyl-2-L-amino-6-oxoheptanedioate | cytosol | 2.3.1.117 | k141_184_86 | -
Succinyldiaminopimelate transaminase | 2-Oxoglutarate + N-Succinyl-LL-2,6-diaminoheptanedioate ⇌ L-Glutamate + N-Succinyl-2-L-amino-6-oxoheptanedioate | cytosol | 2.6.1.17 | k141_124_77 or k141_167_6 or k141_55_15 or k141_70_59 | -
Succinyl-diaminopimelate desuccinylase | H2O + N-Succinyl-LL-2,6-diaminoheptanedioate → LL-2,6-Diaminoheptanedioate + Succinate | cytosol | 3.5.1.18 | k141_131_29 or k141_37_7 | -
Diaminopimelate epimerase | LL-2,6-Diaminoheptanedioate ⇌ Meso-2,6-Diaminoheptanedioate | cytosol | 5.1.1.7 | k141_269_27 | -
Diaminopimelate decarboxylase | Meso-2,6-Diaminoheptanedioate + H+ → CO2 + L-Lysine | cytosol | 4.1.1.20 | k141_258_26 | -
Lysine decarboxylase | H+ + L-Lysine → 1,5-Diaminopentane + CO2 | cytosol | 4.1.1.18 | k141_252_8 | -
L-allo-Threonine Aldolase | L-Allo-threonine → Acetaldehyde + Glycine | cytosol | - | k141_173_17 or k141_81_49 | -
Threonine synthase | H2O + O-Phospho-L-homoserine → Phosphate + L-Threonine | cytosol | 4.2.3.1 | k141_266_14 | -
Threonine aldolase | L-Threonine → Acetaldehyde + Glycine | cytosol | 4.1.2.48, 4.1.2.5 | k141_173_17 or k141_63_11 or k141_81_49 | -

Subsystem: Threonine and Lysine Metabolism